Model Exported from COBRA Toolbox (emilpaulitz/PCM): genome-scale metabolic model of an organism or community that the file does not name
File Dioscorea_alata.pcm.v1.xml in the GitHub repository emilpaulitz/PCM.

The model has 1270 reactions, 1213 metabolites and 1102 genes. Metabolites by compartment: chloroplast 928, chloroplastMembrane 99, plastoglobuli 96, cytosol 77, outerChloroplastEnvelopeMembrane 12, thylakoidLumen 1.

Subsystems (reactions, genes):
- SLIME pseudo reaction: 210, 0
- Reactions with no subsystem: 100, 189
- transport: 82, 0
- export: 52, 0
- 2-Oxocarboxylic acid metabolism: 51, 61
- fatty acid synthesis: 50, 25
- Nucleotide metabolism: 49, 50
- Purine metabolism: 40, 60
- Pyrimidine metabolism: 33, 62
- porphyrin and chlorophyll metabolism: 30, 42
- Carotenoid metabolism: 27, 13
- Arginine and proline metabolism: 26, 63
- import: 25, 0
- Cysteine and methionine metabolism: 24, 36
- Valine, leucine and isoleucine biosynthesis: 22, 16
- Alanine, aspartate and glutamate metabolism: 21, 45
- exchange: 21, 0
- Starch and sucrose metabolism: 20, 37
- Glycine, serine and threonine metabolism: 19, 31
- terpenoid backbone biosynthesis: 19, 37
- lipid remodeling, cold stress: 19, 1
- Aminoacyl-tRNA biosynthesis: 19, 11
- Glycolysis / Gluconeogenesis: 18, 31
- Calvin-Benson cycle: 18, 39
- Pyruvate metabolism: 17, 30
- galactolipid synthesis, prokaryotic pathway: 17, 2
- Phenylalanine, tyrosine and tryptophan biosynthesis: 16, 19
- Valine, leucine and isoleucine degradation: 16, 44
- Ubiquinone and other terpenoid-quinone biosynthesis: 15, 6
- pseudo reaction: 13, 0
- Fructose and mannose metabolism: 13, 29
- Pantothenate and CoA biosynthesis: 12, 16
- Riboflavin metabolism: 12, 7
- Nicotinate and nicotinamide metabolism: 12, 44
- Histidine metabolism: 12, 15
- MetaCyc:Calvin-Benson-Bassham cycle: 11, 35
- Galactose metabolism: 11, 14
- Phylloquinone biosynthesis: 11, 1
- Glyoxylate and dicarboxylate metabolism: 10, 29
- MetaCyc:gluconeogenesis I: 10, 23
- MetaCyc:glycolysis I (from glucose 6-phosphate): 10, 25
- Pentose phosphate pathway: 10, 10
- MetaCyc:L-histidine biosynthesis: 10, 11
- MetaCyc:L-arginine biosynthesis II (acetyl cycle): 10, 16
- MetaCyc:glycolysis II (from fructose 6-phosphate): 9, 24
- Glucosinolate biosynthesis: 9, 6
- MetaCyc:methylerythritol phosphate pathway II: 9, 14
- Nitrogen metabolism: 8, 10
- Tyrosine metabolism: 8, 18
- Water-water cycle: 8, 54
- photorespiration: 8, 14
- Lysine biosynthesis: 8, 6
- MetaCyc:Rubisco shunt: 8, 25
- MetaCyc:glycolysis IV: 8, 21
- Propanoate metabolism: 8, 14
- Oxidative phosphate pentose cycle: 8, 16
- Strigol biosynthesis: 8, 4
- Lightreactions: 7, 65
- Glutathione metabolism: 7, 12
- Butanoate metabolism: 7, 24
- Inositol phosphate metabolism: 7, 3
- Shikimate Pathway: 7, 12
- Cyanoamino acid metabolism: 7, 13
- MetaCyc:2-carboxy-1,4-naphthoquinol biosynthesis: 7, 1
- Biosynthesis of various nucleotide sugars: 7, 17
- MetaCyc:sucrose biosynthesis II: 6, 14
- MetaCyc:L-lysine biosynthesis VI: 6, 7
- MetaCyc:NAD de novo biosynthesis I: 6, 5
- MetaCyc:L-tryptophan biosynthesis: 6, 11
- MetaCyc:sucrose biosynthesis I (from photosynthesis): 6, 22
- MetaCyc:L-leucine biosynthesis: 6, 6
- MetaCyc:methylerythritol phosphate pathway I: 6, 12
- Selenocompound metabolism: 6, 17
- IMP synthesis: 6, 5
- starch degradation: 6, 9
- galactolipid synthesis, eukaryotic pathway: 6, 2
- terpenoid backbone biosynthesis, MEP/DOXP pathway: 6, 8
- THF biosynthesis: 6, 7
- Tryptophan metabolism: 6, 41
- MetaCyc:vitamin E biosynthesis (tocopherols): 6, 4
- MetaCyc:1,4-dihydroxy-2-naphthoate biosynthesis II (plants): 6, 1
- MetaCyc:NAD salvage (plants): 6, 39
- MetaCyc:L-valine biosynthesis: 5, 6
- C5-Branched dibasic acid metabolism: 5, 5
- MetaCyc:L-citrulline biosynthesis: 5, 11
- MetaCyc:UDP-N-acetyl-D-glucosamine biosynthesis II: 5, 8
- MetaCyc:flavin biosynthesis I (bacteria and plants): 5, 4
- glycerophospholipid metabolism: 5, 9
- MetaCyc:urea cycle: 5, 5
- MetaCyc:chorismate biosynthesis from 3-dehydroquinate: 5, 3
- MetaCyc:L-ornithine biosynthesis I: 5, 7
- ABA precursors: 5, 2
- Thiamine metabolism: 5, 4
- MetaCyc:D-galactose degradation I (Leloir pathway): 5, 5
- starch synthesis: 5, 11
- glycerolipid metabolism: 5, 6
- MetaCyc:tetrahydrofolate biosynthesis II: 5, 11
- Plastoquinone biosynthesis: 5, 6
- Ascorbate and aldarate metabolism: 5, 18
- Biotin metabolism: 5, 3
- MetaCyc:adenosine nucleotides degradation I: 5, 9
- MetaCyc:nitrogen remobilization from senescing leaves: 4, 17
- MetaCyc:pyrimidine ribonucleotides interconversion: 4, 4
- MetaCyc:glucose and glucose-1-phosphate degradation: 4, 4
- MetaCyc:guanosine ribonucleotides de novo biosynthesis: 4, 5
- MetaCyc:TCA cycle II (plants and fungi): 4, 13
- MetaCyc:TCA cycle variation V (plant): 4, 13
- MetaCyc:pentose phosphate pathway (oxidative branch) I: 4, 5
- Sulfur metabolism: 4, 9
- MetaCyc:5-aminoimidazole ribonucleotide biosynthesis I: 4, 4
- MetaCyc:L-arginine biosynthesis I (via L-ornithine): 4, 4
- MetaCyc:L-leucine degradation I: 4, 14
- MetaCyc:inosine-5'-phosphate biosynthesis II: 4, 3
- MetaCyc:L-valine degradation I: 4, 26
- MetaCyc:UMP biosynthesis I: 4, 8
- Fatty acid metabolism: 4, 8
- MetaCyc:L-phenylalanine biosynthesis II: 4, 3
- MetaCyc:L-isoleucine degradation I: 4, 11
- MetaCyc:tetrapyrrole biosynthesis I (from glutamate): 4, 7
- MetaCyc:starch biosynthesis: 4, 10
- MetaCyc:sucrose degradation II (sucrose synthase): 4, 6
- MetaCyc:3,8-divinyl-chlorophyllide a biosynthesis I (aerobic, light-dependent): 4, 10
- MetaCyc:heme b biosynthesis I (aerobic): 4, 10
- MetaCyc:dTDP-beta-L-rhamnose biosynthesis: 4, 6
- MetaCyc:stachyose degradation: 4, 6
- MetaCyc:palmitate biosynthesis II (type II fatty acid synthase): 4, 1
- MetaCyc:palmitate biosynthesis III: 4, 1
- cytokinin biosynthesis: 4, 0
- MetaCyc:pyrimidine deoxyribonucleotides de novo biosynthesis I: 4, 2
- MetaCyc:pyrimidine deoxyribonucleotides de novo biosynthesis II: 4, 2
- Porphyrin metabolism: 4, 8
- MetaCyc:NAD salvage pathway V (PNC V cycle): 4, 35
- MetaCyc:Inorganic Nitrogen Assimilation: 3, 14
- MetaCyc:adenosine ribonucleotides de novo biosynthesis: 3, 6
- MetaCyc:GDP-alpha-D-glucose biosynthesis: 3, 4
- MetaCyc:sucrose degradation III (sucrose invertase): 3, 3
- MetaCyc:glyoxylate cycle: 3, 11
- MetaCyc:L-serine biosynthesis I: 3, 8
- MetaCyc:L-phenylalanine degradation III: 3, 11
- MetaCyc:gamma-glutamyl cycle (plant pathway): 3, 4
- MetaCyc:pentose phosphate pathway (non-oxidative branch) I: 3, 11
- MetaCyc:mevalonate pathway I (eukaryotes and bacteria): 3, 10
- MetaCyc:purine deoxyribonucleosides salvage: 3, 4
- MetaCyc:photorespiration I: 3, 7
- MetaCyc:photorespiration III: 3, 7
- MetaCyc:ornithine-citrulline shuttle: 3, 10
- MetaCyc:L-isoleucine biosynthesis I (from threonine): 3, 6
- MetaCyc:GDP-mannose biosynthesis: 3, 4
- MetaCyc:L-Ndelta-acetylornithine biosynthesis: 3, 2
- MetaCyc:L-arginine degradation VI (arginase 2 pathway): 3, 2
- Lysine degradation: 3, 9
- MetaCyc:assimilatory sulfate reduction II: 3, 8
- sulfur assimilation: 3, 8
- MetaCyc:assimilatory sulfate reduction IV: 3, 8
- MetaCyc:D-galactose detoxification: 3, 6
- diacylglycerol synthesis, chloroplast: 3, 0
- Exchange and demand reactions: 3, 0
- MetaCyc:pyrimidine ribonucleosides salvage I: 3, 3
- MetaCyc:L-tyrosine degradation I: 3, 14
- Vitamin B6 metabolism: 3, 6
- MetaCyc:phytyl diphosphate biosynthesis: 3, 2
- Phenylpropanoid biosynthesis: 3, 10
- MetaCyc:phylloquinol biosynthesis: 3, 2
- MetaCyc:pyrimidine deoxyribonucleosides salvage: 3, 3
- Phosphonate and phosphinate metabolism: 3, 10
- MetaCyc:uracil degradation I (reductive): 3, 2
- MetaCyc:ketogenesis: 3, 11
- Chlorocyclohexane and chlorobenzene degradation: 3, 5
- MetaCyc:S-methyl-5-thio-alpha-D-ribose 1-phosphate degradation I: 3, 5
- MetaCyc:allantoin degradation to ureidoglycolate II (ammonia producing): 3, 5
- MetaCyc:L-glutamate degradation IV: 3, 12
- MetaCyc:5-deoxystrigol biosynthesis: 3, 3
- MetaCyc:ammonia assimilation cycle II: 2, 14
- MetaCyc:glutamate-glutamine shuttle: 2, 14
- Isoquinoline alkaloid biosynthesis: 2, 3
- MetaCyc:ammonia assimilation cycle I: 2, 10
- MetaCyc:glutathione-peroxide redox reactions: 2, 3
- MetaCyc:UTP and CTP de novo biosynthesis: 2, 4
- MetaCyc:L-alanine degradation II (to D-lactate): 2, 6
- MetaCyc:reactive oxygen species degradation: 2, 8
- MetaCyc:malate-oxaloacetate shuttle II: 2, 3
- MetaCyc:L-homoserine biosynthesis: 2, 3
- MetaCyc:CMP phosphorylation: 2, 2
- MetaCyc:glutathione biosynthesis: 2, 2
- MetaCyc:beta-alanine biosynthesis II: 2, 1
- MetaCyc:L-citrulline degradation: 2, 3
- MetaCyc:L-threonine biosynthesis: 2, 2
- MetaCyc:L-tyrosine biosynthesis II: 2, 2
- MetaCyc:3-dehydroquinate biosynthesis I: 2, 9
- MetaCyc:L-proline biosynthesis III (from L-ornithine): 2, 1
- MetaCyc:seleno-amino acid biosynthesis (plants): 2, 9
- MetaCyc:beta-carotene biosynthesis: 2, 0
- MetaCyc:L-methionine biosynthesis II: 2, 3
- MetaCyc:S-adenosyl-L-methionine salvage II: 2, 4
- MetaCyc:violaxanthin, antheraxanthin and zeaxanthin interconversion: 2, 1
- MetaCyc:neoxanthin biosynthesis: 2, 0
- MetaCyc:UDP-alpha-D-glucose biosynthesis: 2, 3
- MetaCyc:cyanate degradation: 2, 1
- MetaCyc:sulfate activation for sulfonation: 2, 6
- THF recycling: 2, 3
- NAD synthesis: 2, 0
- lysine synthesis: 2, 3
- lysophosphatidic acid synthesis, chloroplast: 2, 0
- phosphatidic acid synthesis, chloroplast: 2, 0
- phosphatidylglycerol synthesis, chloroplast: 2, 1
- sulfolipid synthesis, prokaryotic pathway: 2, 1
- MetaCyc:trans, trans-farnesyl diphosphate biosynthesis: 2, 0
- MetaCyc:alpha-carotene biosynthesis: 2, 0
- MetaCyc:NAD(P)/NADPH interconversion: 2, 5
- MetaCyc:4-aminobenzoate biosynthesis I: 2, 7
- MetaCyc:D-myo-inositol (1,4,5)-trisphosphate degradation: 2, 2
- MetaCyc:lysine degradation II: 2, 10
- MetaCyc:pyrimidine deoxyribonucleotide phosphorylation: 2, 2
- MetaCyc:trans-lycopene biosynthesis II (oxygenic phototrophs and green sulfur bacteria): 2, 10
- MetaCyc:L-arginine degradation I (arginase pathway): 2, 2
- Salicylic acid biosynthesis: 2, 0
- MetaCyc:mannitol degradation II: 2, 3
- MetaCyc:UTP and CTP dephosphorylation I: 2, 1
- Zeatin biosynthesis: 2, 3
- MetaCyc:phosphopantothenate biosynthesis I: 2, 5
- Degradation of aromatic compounds: 2, 4
- Styrene degradation: 2, 37
- MetaCyc:mannitol biosynthesis: 2, 4
- Steroid biosynthesis: 2, 14
- MetaCyc:coenzyme A biosynthesis II (eukaryotic): 2, 2
- MetaCyc:pseudouridine degradation: 2, 9
- MetaCyc:allantoin degradation to glyoxylate II: 2, 3
- MetaCyc:biotin biosynthesis from 8-amino-7-oxononanoate I: 2, 2
- Polyketide sugar unit biosynthesis: 2, 3
- MetaCyc:6-hydroxymethyl-dihydropterin diphosphate biosynthesis I: 2, 4
- MetaCyc:allantoin degradation to ureidoglycolate I (urea producing): 2, 2
- MetaCyc:4-aminobutanoate degradation I: 2, 5
- MetaCyc:S-methyl-5'-thioadenosine degradation I: 2, 4
- MetaCyc:cyanide detoxification I: 2, 6
- Pentose and glucuronate interconversions: 2, 5
- Sphingolipid metabolism: 2, 5
- MetaCyc:L-glutamate biosynthesis V: 1, 7
- MetaCyc:L-glutamate biosynthesis IV: 1, 3
- MetaCyc:glycine degradation: 1, 1
- MetaCyc:ethanol degradation II: 1, 1
- MetaCyc:L-glutamine degradation I: 1, 8
- MetaCyc:L-alanine biosynthesis II: 1, 3
- MetaCyc:L-alanine degradation III: 1, 3
- MetaCyc:superoxide radicals degradation: 1, 6
- MetaCyc:malate-oxaloacetate shuttle I: 1, 2
- MetaCyc:L-aspartate biosynthesis: 1, 1
- MetaCyc:L-aspartate degradation I: 1, 1
- MetaCyc:glycerol-3-phosphate shuttle: 1, 1
- MetaCyc:L-cysteine biosynthesis I: 1, 7
- MetaCyc:adenosine deoxyribonucleotides de novo biosynthesis I: 1, 2
- MetaCyc:photosynthesis light reactions I (plastocyanin): 1, 2
- MetaCyc:L-phenylalanine biosynthesis III (cytosolic, plants): 1, 1
- MetaCyc:gallate biosynthesis: 1, 0
- MetaCyc:L-proline biosynthesis I (from L-glutamate): 1, 0
- MetaCyc:L-proline degradation I: 1, 0
- MetaCyc:abscisic acid biosynthesis: 1, 2
- MetaCyc:ascorbate glutathione cycle: 1, 4
- MetaCyc:CO2 fixation into oxaloacetate (anaplerotic): 1, 0
- UMP synthesis: 1, 2
- MetaCyc:L-glutamine biosynthesis I: 1, 7
- glutamine synthesis: 1, 7
- MetaCyc:nitrate reduction II (assimilatory): 1, 1
- nitrate assimilation: 1, 1
- PRPP synthesis: 1, 5
- pyruvate decarboxylation: 1, 6
- MetaCyc:UDP-alpha-D-galactose biosynthesis: 1, 0
- UDP-galactose synthesis: 1, 0
- CDP-diacylglycerol synthesis, chloroplast: 1, 0
- phosphatidylglycerophosphate synthesis, chloroplast: 1, 0
- MetaCyc:sulfoquinovosyl diacylglycerol biosynthesis: 1, 2
- lipid remodeling, heat shock stress: 1, 0
- MetaCyc:geranyl diphosphate biosynthesis: 1, 0
- MetaCyc:polyisoprenoid biosynthesis: 1, 0
- MetaCyc:geranylgeranyl diphosphate biosynthesis: 1, 1
- MetaCyc:plaunotol biosynthesis: 1, 1
- Redox cofactors: 1, 1
- MetaCyc:lutein biosynthesis: 1, 0
- MetaCyc:L-asparagine biosynthesis I: 1, 0
- MetaCyc:trans-zeatin biosynthesis: 1, 0
- MetaCyc:adenine and adenosine salvage II: 1, 1
- MetaCyc:3-(4-hydroxyphenyl)pyruvate biosynthesis: 1, 4
- MetaCyc:pyrimidine salvage pathway: 1, 1
- MetaCyc:phytate degradation I: 1, 1
- MetaCyc:myo-inositol biosynthesis: 1, 1
- MetaCyc:guanosine deoxyribonucleotides de novo biosynthesis I: 1, 2
- MetaCyc:lysine degradation III: 1, 6
- MetaCyc:methylglyoxal degradation I: 1, 2
- MetaCyc:methylglyoxal degradation VIII: 1, 2
- MetaCyc:putrescine degradation IV: 1, 1
- MetaCyc:glycine betaine biosynthesis III (plants): 1, 1
- MetaCyc:selenate reduction: 1, 5
- Carotenoid biosynthesis: 1, 9
- MetaCyc:D-sorbitol degradation I: 1, 2
- MetaCyc:nonaprenyl diphosphate biosynthesis II: 1, 0
- MetaCyc:putrescine biosynthesis III: 1, 1
- MetaCyc:salicylate biosynthesis I: 1, 0
- MetaCyc:salicylate biosynthesis II: 1, 0
- MetaCyc:4-amino-2-methyl-5-diphosphomethylpyrimidine biosynthesis I: 1, 2
- MetaCyc:L-ascorbate biosynthesis I (plants, L-galactose pathway): 1, 1
- MetaCyc:L-glutamate degradation I: 1, 3
- MetaCyc:vitamin E biosynthesis (tocotrienols): 1, 1
- MetaCyc:putrescine biosynthesis I: 1, 1
- MetaCyc:coumarin biosynthesis (via 2-coumarate): 1, 3
- Benzoate degradation: 1, 4
- MetaCyc:adenine and adenosine salvage VI: 1, 0
- MetaCyc:L-ornithine biosynthesis II: 1, 1
- MetaCyc:guanosine nucleotides degradation I: 1, 1
- MetaCyc:guanosine nucleotides degradation II: 1, 1
- MetaCyc:eumelanin biosynthesis: 1, 1
- MetaCyc:salidroside biosynthesis: 1, 1
- MetaCyc:cytokinin-O-glucosides biosynthesis: 1, 3
- Biosynthesis of unsaturated fatty acids: 1, 1
- MetaCyc:homocysteine and cysteine interconversion: 1, 6
- Pinene, camphor and geraniol degradation: 1, 1
- MetaCyc:plastoquinol-9 biosynthesis I: 1, 1
- Sesquiterpenoid and triterpenoid biosynthesis: 1, 1
- Flavonoid biosynthesis: 1, 5
- MetaCyc:octaprenyl diphosphate biosynthesis: 1, 13
- MetaCyc:L-arginine degradation X (arginine monooxygenase pathway): 1, 28
- MetaCyc:indole-3-acetate biosynthesis II: 1, 28
- MetaCyc:pyrimidine deoxyribonucleotides dephosphorylation: 1, 0
- MetaCyc:1D-myo-inositol hexakisphosphate biosynthesis III (Spirodela polyrrhiza): 1, 0
- MetaCyc:UDP-beta-L-arabinose biosynthesis I (from UDP-alpha-D-xylose): 1, 4
- MetaCyc:tetrahydrofolate biosynthesis I: 1, 0
- MetaCyc:UDP-alpha-D-galacturonate biosynthesis I (from UDP-D-glucuronate): 1, 9
- MetaCyc:phosphatidylethanolamine biosynthesis II: 1, 5
- MetaCyc:pyrimidine ribonucleosides salvage II: 1, 2
- MetaCyc:UDP-alpha-D-xylose biosynthesis: 1, 9
- MetaCyc:urea degradation II: 1, 1
- MetaCyc:GDP-L-fucose biosynthesis II (from L-fucose): 1, 2
- Aminobenzoate degradation: 1, 0
- MetaCyc:VTC2 cycle: 1, 3
- MetaCyc:UDP-alpha-D-galacturonate biosynthesis II (from D-galacturonate): 1, 2
- Steroid hormone biosynthesis: 1, 16
- Anthocyanin biosynthesis: 1, 22
- MetaCyc:anthocyanidin modification (Arabidopsis): 1, 22
- MetaCyc:GDP-L-fucose biosynthesis I (from GDP-D-mannose): 1, 2
- MetaCyc:gamma-glutamyl cycle: 1, 2
- MetaCyc:L-asparagine degradation I: 1, 8
- MetaCyc:guanine and guanosine salvage III: 1, 0
- MetaCyc:4-aminobutanoate degradation IV: 1, 3
- MetaCyc:pyruvate fermentation to (S)-lactate: 1, 2
- MetaCyc:heme a biosynthesis: 1, 1
- Lipopolysaccharide biosynthesis: 1, 2
- MetaCyc:fructose 2,6-bisphosphate biosynthesis: 1, 4
- MetaCyc:cyanide degradation: 1, 2
- MetaCyc:cinnamate esters biosynthesis: 1, 19
- MetaCyc:D-mannose degradation I: 1, 2
- MetaCyc:coniferin metabolism: 1, 0
- MetaCyc:glycerol degradation I: 1, 2
- MetaCyc:UDP-beta-L-rhamnose biosynthesis: 1, 3
- MetaCyc:L-serine biosynthesis II: 1, 2
- MetaCyc:UDP-alpha-D-glucuronate biosynthesis (from myo-inositol): 1, 1
- MetaCyc:trehalose biosynthesis I: 1, 13
- MetaCyc:glycine biosynthesis: 1, 2
- MetaCyc:UDP-alpha-D-glucuronate biosynthesis (from UDP-glucose): 1, 4
- MetaCyc:L-methionine degradation I (to L-homocysteine): 1, 2
- MetaCyc:sphingolipid biosynthesis (plants): 1, 3

Biomass reaction BiomassRxn (biomass): 5 H2O, water + 10 Adenosine 5-triphosphate + Nicotinamide adenine dinucleotide + 6 Nicotinamide adenine dinucleotide phosphate - reduced + 2.5 O2, oxygen + Glucose + 5 H+, proton + Pigments + Proteins + Lipid + Starch, X+5 glucose units + Secondary metabolites and precursors prod. in chloroplast => 5 Nicotinamide adenine dinucleotide phosphate + 10 Adenosine 5-diphosphate + 10 Orthophosphate

Biomass reaction PigmentPool (biomass): 0.1305 beta-Carotene + [PR010401] Chlorophyll_a + 0.3212 [PR010401] Chlorophyll_b + 0.0112 Zeaxanthin + 0.0112 Antheraxanthin + 0.1497 Lutein + 0.0596 neoxanthin + 0.0112 Violaxanthin => Pigments